Sulfur metabolism in Parahaemophilus parainfluenzae
Subsystem of 729.0 (lanl/friendlyNets), a genome-scale metabolic model of Parahaemophilus parainfluenzae. It holds 3 reactions and 2 genes.
The model file names no subsystems; reactions are grouped by the subsystem or pathway that their identifiers have in BiGG, VMH, KEGG or MetaCyc, so a group may be only a fragment of its pathway.

1. thiosulfate:cyanide sulfurtranserase (rxn01416_c0), EC 2.8.1.1
   HCN + H2S2O3 <=> Thiocyanate + H+ + Sulfite  (cytosol)
   Genes: WP_128787845.1

2. adenosine 3',5'-bisphosphate,sulfite:oxidized-thioredoxin oxidoreductase (3'-phosphoadenosine-5'-phosphosulfate -forming) (rxn05239_c0), EC 1.8.4.8
   3-phosphoadenylylsulfate + trdrd => Adenosine 3-5-bisphosphate + H+ + Sulfite + trdox  (cytosol)
   Genes: WP_014065005.1

3. hydrogen-sulfide:flavocytochrome c oxidoreductase (rxn16341_c0), EC 1.8.2.3
   2 Cytochrome c3+ + H2S => H+ + S + 2 Cytochrome c2+  (cytosol)